De Novo Triacylglycerol Biosynthesis TG(20:3(5Z,8Z,11Z)/18:4(6Z,9Z,12Z,15Z)/20:3(5Z,8Z,11Z)) (SMP0172170)

Organism: Rattus norvegicus
Category: Metabolite Pathway / Metabolic
Propagated by homology from SMP0023324

Summary
A triglyceride (TG, triacylglycerol, TAG, or triacylglyceride) is an ester derived from glycerol and three fatty acids. Triglycerides are the main constituents of body fat in humans and other animals, as well as vegetable fat. They are also present in the blood to enable the bidirectional transference of adipose fat and blood glucose from the liver, and are a major component of human skin oils. (Wikipedia) De novo biosynthesis of triglycerides is also known as the phosphatidic acid pathway, and it is mainly associated with the liver and adipose tissue. All membrane-localized enzymes are coloured dark green in the image. First, dihydroxyacetone phosphate (or glycerone phosphate) from glycolysis is used by the cytosolic enzyme glycerol-3-phosphate dehydrogenase [NAD(+)] to synthesize sn-glycerol 3-phosphate. Second, the mitochondrial outer membrane enzyme glycerol-3-phosphate acyltransferase esterifies an acyl-group to the sn-1 position of sn-glycerol 3-phosphate to form 1-acyl-sn-glycerol 3-phosphate (lysophosphatidic acid or LPA). The next three steps are localized to the endoplasmic reticulum membrane. The enzyme 1-acyl-sn-glycerol-3-phosphate acyltransferase converts LPA into phosphatidic acid (1,2-diacyl-sn-glycerol 3-phosphate) by esterifying an acyl-group to the sn-2 position of the glycerol backbone. Next, magnesium-dependent phosphatidate phosphatase catalyzes the conversion of phosphatidic acid into diacylglycerol. Last, the enzyme diacylglycerol O-acyltransferase synthesizes triacylglycerol from diacylglycerol and a fatty acyl-CoA.

Proteins
Glycerol-3-phosphate dehydrogenase [NAD(+)], cytoplasmic (Gpd1, Q5I0F4)

Metabolites
Coenzyme A; DG(20:3(5Z,8Z,11Z)/18:4(6Z,9Z,12Z,15Z)/0:0); Dihydroxyacetone phosphate; Glycerol 3-phosphate; Hydrogen Ion; LysoPA(20:3(5Z,8Z,11Z)/0:0); Meadoyl-CoA; NAD; NADH; PA(20:3(5Z,8Z,11Z)/18:4(6Z,9Z,12Z,15Z)); Phosphate; Stearidonoyl-CoA; TG(20:3(5Z,8Z,11Z)/18:4(6Z,9Z,12Z,15Z)/20:3(5Z,8Z,11Z)); Water

Reactions among these elements
1. Dihydroxyacetone phosphate + NADH => Glycerol 3-phosphate + NAD; catalysed by Glycerol-3-phosphate dehydrogenase [NAD(+)], cytoplasmic
2. Meadoyl-CoA + Glycerol 3-phosphate => Coenzyme A + LysoPA(20:3(5Z,8Z,11Z)/0:0); catalysed by Glycerol-3-phosphate acyltransferase (Gpat2)
3. LysoPA(20:3(5Z,8Z,11Z)/0:0) + Stearidonoyl-CoA => Coenzyme A + PA(20:3(5Z,8Z,11Z)/18:4(6Z,9Z,12Z,15Z)); catalysed by 1-Acyl-sn-glycerol-3-phosphate acyltransferase
4. PA(20:3(5Z,8Z,11Z)/18:4(6Z,9Z,12Z,15Z)) + Water => DG(20:3(5Z,8Z,11Z)/18:4(6Z,9Z,12Z,15Z)/0:0) + Phosphate; catalysed by Phosphatidate phosphatase
5. DG(20:3(5Z,8Z,11Z)/18:4(6Z,9Z,12Z,15Z)/0:0) + Meadoyl-CoA => TG(20:3(5Z,8Z,11Z)/18:4(6Z,9Z,12Z,15Z)/20:3(5Z,8Z,11Z)) + Coenzyme A; catalysed by Diacylglycerol O-acyltransferase

References
PMID 15057822, PMID 22673903